KBase model GCF_002215215.1: Ubiquinone and other terpenoid-quinone biosynthesis
Organism: Granulosicoccus antarcticus IMCC3135
15 reactions and 21 genes.
The model file names no subsystems; reactions are grouped by the subsystem or pathway that their identifiers have in BiGG, VMH, KEGG or MetaCyc, so a group may be only a fragment of its pathway.

reaction | equation | compartment | EC | gene rule | PMID
L-Tyrosine:2-oxoglutarate aminotransferase | 2-Oxoglutarate + L-Tyrosine ⇌ L-Glutamate + p-hydroxyphenylpyruvate | cytosol | 2.6.1.1, 2.6.1.5, 2.6.1.57 | (IMCC3135_RS23310 and IMCC3135_RS23970 and IMCC3135_RS27590 and IMCC3135_RS04210 and IMCC3135_RS11800 and IMCC3135_RS32130 and IMCC3135_RS21225 and IMCC3135_RS18245 and IMCC3135_RS09535 and IMCC3135_RS05610 and IMCC3135_RS07160 and IMCC3135_RS14895) or (IMCC3135_RS00685 and IMCC3135_RS04125) | -
4-Hydroxyphenylpyruvate:oxygen oxidoreductase (hydroxylating,decarboxylating) | O2 + p-hydroxyphenylpyruvate ⇌ CO2 + Homogentisate | cytosol | 1.13.11.27 | IMCC3135_RS01575 | -
Chorismate hydroxymutase | Chorismate → Isochorismate | cytosol | 5.4.4.2, 5.4.99.6 | - | -
rxn03397_c0 | S-Adenosyl-L-methionine + 2-Octaprenyl-6-methoxy-1,4-benzoquinone → S-Adenosyl-homocysteine + H+ + 2-Octaprenyl-3-methyl-6-methoxy-1,4-benzoquinone | cytosol | 2.1.1.201 | - | -
3-demethylubiquinone-9 3-o-methyltransferase | S-Adenosyl-L-methionine + 2-Octaprenyl-3-methyl-5-hydroxy-6-methoxy-1,4-benzoquinone ⇌ S-Adenosyl-homocysteine + H+ + Ubiquinone-8 | cytosol | 2.1.1.64 | IMCC3135_RS25560 | -
S-adenosyl-L-methionine:3-(all-trans-octaprenyl)benzene-1,2-diol 2-O-methyltransferase | S-Adenosyl-L-methionine + 2-Octaprenyl-6-hydroxyphenol ⇌ S-Adenosyl-homocysteine + H+ + 2-Octaprenyl-6-methoxyphenol | cytosol | 2.1.1.222 | IMCC3135_RS25560 | -
2-Octaprenyl-3-methyl-6-methoxy-1,4-benzoquinone ,NADPH2:oxygen oxidoreductase | NADPH + O2 + H+ + 2-Octaprenyl-3-methyl-6-methoxy-1,4-benzoquinone → H2O + NADP + 2-Octaprenyl-3-methyl-5-hydroxy-6-methoxy-1,4-benzoquinone | cytosol | 1.14.13.- | IMCC3135_RS11455 | -
(1R,6R)-6-hydroxy-2-succinylcyclohexa-2,4-diene-1-carboxylate hydrolyase (2-succinylbenzoate-forming) | SHCHC → H2O + Succinylbenzoate | cytosol | 4.2.1.113 | - | -
O-Succinylbenzoate:CoA ligase (AMP-forming) | ATP + CoA + Succinylbenzoate → PPi + AMP + H+ + Succinylbenzoyl-CoA | cytosol | 6.2.1.26 | - | -
O-Succinylbenzoyl-CoA 1,4-dihydroxy-2-naphthoate-lyase | Succinylbenzoyl-CoA → CoA + 1-4-Dihydroxy-2-naphthoate | cytosol | 4.1.3.36 | - | -
chorismate pyruvate-lyase (4-hydroxybenzoate-forming) | Chorismate → Pyruvate + 4-Hydroxybenzoate | cytosol | 4.1.3.40 | - | -
solanesyl-diphosphate:4-hydroxybenzoate nonaprenyltransferase | 4-Hydroxybenzoate + Solanesyl diphosphate ⇌ PPi + H+ + Nonaprenyl-4-hydroxybenzoate | cytosol | 2.5.1.39 | IMCC3135_RS32170 | -
all-trans-octaprenyl-diphosphate:4-hydroxybenzoate 3-octaprenyltransferase | 4-Hydroxybenzoate + Farnesylfarnesylgeraniol → PPi + H+ + 3-Octaprenyl-4-hydroxybenzoate | cytosol | 2.5.1.-, 2.5.1.39 | IMCC3135_RS32170 | -
3-octaprenyl-4-hydroxybenzoate carboxy-lyase | H+ + 3-Octaprenyl-4-hydroxybenzoate → CO2 + 2-Octaprenylphenol | cytosol | 4.1.1.- | IMCC3135_RS00030 or IMCC3135_RS11435 | -
rxn03394 | NADPH + O2 + H+ + 2-Octaprenylphenol → H2O + NADP + 2-Octaprenyl-6-hydroxyphenol | cytosol | 1.14.13.- | IMCC3135_RS00115 | -